Sulfur cycle - Marinobacter alkaliphilus
KEGG pathway mall01320
Organism: Marinobacter alkaliphilus (Prokaryotes > Bacteria > other Gammaproteobacteria > Marinobacter)
Derived from the reference map by orthology, which does not show that the pathway is active here.
Class: Pathway map

[Assimilatory sulfate reduction, sulfate => H2S (module M00176, partly present)]
1) Sulfate => Adenylyl sulfate. ATP + Sulfate <=> Diphosphate + Adenylyl sulfate (R00529, EC 2.7.7.4). Catalysed by sulfate adenylyltransferase subunit 1: cysN (PBN92_13685); sulfate adenylyltransferase subunit 2: cysD (PBN92_13680).
2) Adenylyl sulfate => 3'-Phosphoadenylyl sulfate. Reaction R00509. No gene is listed for this step.
3) 3'-Phosphoadenylyl sulfate => Sulfite. Thioredoxin + 3'-Phosphoadenylyl sulfate <=> Thioredoxin disulfide + Sulfite + Adenosine 3',5'-bisphosphate (R02021, EC 1.8.4.8). Catalysed by phosphoadenosine phosphosulfate reductase: PBN92_09470.
4) Sulfite => Hydrogen sulfide. Hydrogen sulfide + 3 NADP+ + 3 H2O <=> Sulfite + 3 NADPH + 3 H+ (R00858, EC 1.8.1.2). Catalysed by sulfite reductase (NADPH) flavoprotein alpha-component: PBN92_06755; sulfite reductase (NADPH) hemoprotein beta-component: PBN92_09745.

[Further reactions]
  Thiosulfate => Sulfate. Thiosulfate + 5 H2O + 8 Ferricytochrome c <=> 2 Sulfate + 8 Ferrocytochrome c + 10 H+ (R10151). Catalysed by sulfur-oxidizing protein SoxY: soxZ (PBN92_17915).
  Hydrogen sulfide => Sulfur. Hydrogen sulfide + 2 Ferricytochrome c <=> Sulfur + 2 Ferrocytochrome c + 2 H+ (R09499, EC 1.8.2.3). Catalysed by sulfide dehydrogenase [flavocytochrome c] flavoprotein chain: PBN92_17905; cytochrome subunit of sulfide dehydrogenase: PBN92_17900.

[Modules complete in this genome]
  Sulfide oxidation, sulfide => sulfur (M00985)
